One subsystem of iPN730_A (itsamit/Lachancea-kluyveri), a genome-scale metabolic model of an organism or community that the file does not name: 4 reactions and 3 genes.
The model file names no subsystems; reactions are grouped by the subsystem or pathway that their identifiers have in BiGG, VMH, KEGG or MetaCyc, so a group may be only a fragment of its pathway.

1. galactokinase, EC 2.7.1.6
   ATP + Galactose => D Galactose 1 phosphate + ADP + H plus  (cytosol)
   Genes: G_PCCGCIGL_02370

2. UDPglucose hexose 1 phosphate uridylyltransferase, EC 2.7.7.12
   D Galactose 1 phosphate + UDP_glucose <=> UDP_galactose + Glucose 1 phosphate  (cytosol)
   Genes: G_PCCGCIGL_02368

3. galactose 1 phosphate uridylyltransferase, EC 2.7.7.10
   D Galactose 1 phosphate + UTP + H plus <=> UDP_galactose + PPi  (cytosol)
   Genes: G_PCCGCIGL_02368

4. sucrose hydrolyzing enxyme extracellular, EC 3.2.1.10, 3.2.1.20, 3.2.1.48
   Sucrose + H2O => D_Glucose + D_Fructose  (extra_organism)
   Genes: G_PCCGCIGL_03248

Subsystem: Galactose metabolism